D-Glutamine and D-glutamate metabolism in Vibrio anguillarum 775
Subsystem of KBase model GCF_000217675.1, a genome-scale metabolic model of Vibrio anguillarum 775. It holds 3 reactions and 3 genes.
The model file names no subsystems; reactions are grouped by the subsystem or pathway that their identifiers have in BiGG, VMH, KEGG or MetaCyc, so a group may be only a fragment of its pathway.

1. UDP-N-acetylmuramate:L-alanine ligase (ADP-forming) (rxn02286_c0), EC 6.3.2.8
   ATP + L-Alanine + UDP-MurNAc → ADP + Phosphate + H+ + UDP-N-acetylmuramoyl-L-alanine  (cytosol)
   Genes: VAA_RS03910

2. UDP-N-acetylmuramoyl-L-alanine:D-glutamate ligase(ADP-forming) (rxn02008_c0), EC 6.3.2.9
   ATP + D-Glutamate + UDP-N-acetylmuramoyl-L-alanine → ADP + Phosphate + H+ + UDP-N-acetylmuramoyl-L-alanyl-D-glutamate  (cytosol)
   Genes: VAA_RS03895

3. glutamate racemase (rxn00193_c0), EC 5.1.1.3
   L-Glutamate ⇌ D-Glutamate  (cytosol)
   Genes: VAA_RS00330